Pyruvate metabolism in Homo sapiens
Subsystem of MALME_3M (SysBioChalmers/EnzymeConstrained_humanModels), a genome-scale metabolic model of Homo sapiens. It holds 27 reactions and 33 genes.

- acetaldehyde + H2O + NAD+ → acetate + 2 H+ + NADH in the cytosol. HMR_1568 (EC 1.2.1.4, 1.2.1.5), encoded by ALDH3B1 or ALDH1A3. PMID 11790142, 2060039, 2549038, 4387261, 8155713, 8328987.
- malate + NAD+ → CO2 + NADH + pyruvate in the mitochondria. HMR_4087 (EC 1.1.1.38, 1.1.1.39), encoded by ME2 or ME3. PMID 15989682, 16171388, 4407365, 4778267, 7757881, 8106447.
- ATP + HCO3- + pyruvate → ADP + H+ + OAA + Pi in the mitochondria. HMR_4143 (EC 6.4.1.1), encoded by PC. PMID 12437512, 7918683.
- GTP + OAA → CO2 + GDP + PEP in the mitochondria. HMR_4103 (EC 4.1.1.32), encoded by PCK2. PMID 11851336, 14505680, 728402, 8325643, 8645161.
- H+ + NADH + pyruvate ⇌ L-lactate + NAD+ in the mitochondria. HMR_4280 (EC 1.1.1.27), encoded by LDHB or LDHA or UEVLD or LDHC. PMID 12042361, 17045662, 7449128, 9927705, 18253497.
- malate + NADP+ → CO2 + NADPH + pyruvate in the cytosol. HMR_4089 (EC 1.1.1.38, 1.1.1.40), encoded by RWDD2A or ME1. PMID 15989682, 16171388, 1935931, 4407365, 4778267, 7757881, 8106447.
- D-lactate + NAD+ ⇌ H+ + NADH + pyruvate in the cytosol. HMR_8512 (EC 1.1.2.4), encoded by LDHD.
- malate + NADP+ → CO2 + NADPH + pyruvate in the mitochondria. HMR_4091 (EC 1.1.1.38, 1.1.1.40), encoded by ME2 or ME3. PMID 15989682, 16171388, 1935931, 4407365, 4778267, 7757881, 8106447.
- CDP + H+ + PEP → CTP + pyruvate in the cytosol. HMR_4193 (EC 2.7.1.40), encoded by PKM or PKLR. PMID 1009117, 7154942.
- H2O + lactaldehyde + NAD+ → 2 H+ + L-lactate + NADH in the mitochondria. HMR_8506 (EC 1.2.1.3), encoded by ALDH3A2 or ALDH2 or ALDH1B1 or ALDH9A1 or ALDH7A1.
- (R)-S-lactoylglutathione + H2O → D-lactate + GSH + H+ in the mitochondria. HMR_8511 (EC 3.1.2.6), encoded by HAGH or HAGHL.
- DHAP → methylglyoxal + Pi in the cytosol. HMR_8516, encoded by AUH.
- GSH + methylglyoxal → (R)-S-lactoylglutathione in the cytosol. HMR_3853 (EC 4.4.1.5), encoded by GLO1 or GLOD4.
- (R)-S-lactoylglutathione + H2O → D-lactate + GSH + H+ in the cytosol. HMR_3857 (EC 3.1.2.6), encoded by HAGH or HAGHL.
- D-lactate [cytosol] + 2 ferricytochrome C [mitochondria] → 2 ferrocytochrome C [mitochondria] + 2 H+ [cytosol] + pyruvate [cytosol]. (R)-Lactate:Ferricytochrome-C 2-Oxidoreductase (EC 1.1.2.4), encoded by LDHD or CYB5D1.
- (R)-S-lactoylglutathione + H+ + NADH ⇌ D-lactaldehyde + GSH + NAD+ in the cytosol. HMR_8502 (EC 1.1.1.1), encoded by ADHFE1 or ADH5.
- D-lactaldehyde + H2O + NAD+ → D-lactate + 2 H+ + NADH in the cytosol. HMR_8504 (EC 1.2.1.3), encoded by ALDH3A2 or ALDH2 or ALDH1B1 or ALDH9A1 or ALDH7A1.
- D-lactaldehyde + H+ + NADPH → NADP+ + propane-1,2-diol in the cytosol. HMR_8509 (EC 1.1.1.21, 1.1.1.2), encoded by AKR7A2 or AKR1B1 or AKR1A1.
- NAD+ + propane-1,2-diol → D-lactaldehyde + H+ + NADH in the cytosol. HMR_8507, encoded by ADHFE1 or PTGR3 or ADH5.
- NAD+ + propane-1,2-diol → H+ + lactaldehyde + NADH in the cytosol. HMR_8508, encoded by ADHFE1 or PTGR3 or ADH5.
- H+ + lactaldehyde + NADPH → NADP+ + propane-1,2-diol in the cytosol. Propane-1, 2-Diol:NAD+ 1-Oxidoreductase (EC 1.1.1.21), encoded by AKR1B1.
- H2O + lactaldehyde + NAD+ → 2 H+ + L-lactate + NADH in the cytosol. HMR_8503 (EC 1.2.1.4, 1.2.1.5), encoded by ALDH3B1 or ALDH3A2 or ALDH9A1 or ALDH7A1 or ALDH1A3.
- 2 ferricytochrome C [mitochondria] + L-lactate [cytosol] → 2 ferrocytochrome C [mitochondria] + 2 H+ [cytosol] + pyruvate [cytosol]. HMR_8514 (EC 1.1.2.4), encoded by LDHD or CYB5D1.
- H+ + methylglyoxal + NADH → lactaldehyde + NAD+ in the cytosol. HMR_3854 (EC 1.1.1.21), encoded by AKR1B1.
- H+ + methylglyoxal + NADPH → hydroxyacetone + NADP+ in the cytosol. HMR_8497 (EC 1.1.1.21, 1.1.1.2), encoded by AKR7A2 or AKR1B1 or AKR1A1.
- H+ + hydroxyacetone + NADPH → NADP+ + propane-1,2-diol in the cytosol. HMR_8500 (EC 1.1.1.21, 1.1.1.2), encoded by AKR7A2 or AKR1B1 or AKR1A1.
- H+ + methylglyoxal + NADPH → D-lactaldehyde + NADP+ in the cytosol. HMR_8501 (EC 1.1.1.79, 1.1.1.81), encoded by GRHPR.